Drug metabolism - cytochrome P450 in Leptospira interrogans serovar Lai str. 56601
Subsystem of 189518.3 (emmamglass/PATHGENN), a genome-scale metabolic model of Leptospira interrogans serovar Lai str. 56601. It holds 8 reactions and 16 genes.
The model file names no subsystems; reactions are grouped by the subsystem or pathway that their identifiers have in BiGG, VMH, KEGG or MetaCyc, so a group may be only a fragment of its pathway.
The model names genes by KEGG entries, such as bxe:Bxe_C1266. These are probably homologs, not this organism's own genes.

1. 2-phenyl-1,3-propanediol monocarbamate:NAD+ oxidoreductase (rxn11834_c), EC 1.1.1.1
   2-Phenyl-1,3-propanediol monocarbamate + NAD <=> 3-Carbamoyl-2-phenylpropionaldehyde + NADH + H+  (cytosol)
   Genes: bxe:Bxe_C1266 or tpe:Tpen_1516 or lil:LA_2361 or lil:LA_2629 or lil:LA_3354 or lil:LA_0325

2. 4-hydroxy-5-phenyltetrahydro-1,3-oxazin-2-one:NAD+ oxidoreductase (rxn11838_c), EC 1.1.1.1
   4-Hydroxy-5-phenyltetrahydro-1,3-oxazin-2-one + NAD => 5-Phenyl-1,3-oxazinane-2,4-dione + NADH + H+  (cytosol)
   Genes: bxe:Bxe_C1266 or tpe:Tpen_1516 or lil:LA_2361 or lil:LA_2629 or lil:LA_3354 or lil:LA_0325

3. alcophosphamide:NAD+ oxidoreductase (rxn11809_c), EC 1.1.1.1
   Aldophosphamide + NADH + H+ <=> Alcophosphamide + NAD  (cytosol)
   Genes: bxe:Bxe_C1266 or tpe:Tpen_1516 or lil:LA_2361 or lil:LA_2629 or lil:LA_3354 or lil:LA_0325

4. 4-Glutathionyl Cyclophosphamide Hydrolase (rxn11808_c), EC 2.5.1.18
   GSH + Aldophosphamide <=> 4-Glutathionyl cyclophosphamide + H2O  (cytosol)
   Genes: lil:LA_0595 or rso:RSc0992 or pmt:PMT_1961 or lil:LA_2623 or rsm:CMR15_20106 or sjp:SJA_C1-19860

5. Demethylcitalopram:Oxygen Oxidoreductase(Deaminating)(Flavin-Containing) (rxn12039_c), EC 1.4.3.4
   Demethylcitalopram + H2O + O2 => Methanamine + Citalopram aldehyde + H2O2  (cytosol)
   Genes: cthe:Chro_2389 or poa:CW731_07575

6. Citalopram:oxygen oxidoreductase(deaminating)(flavin-containing) (rxn12038_c), EC 1.4.3.4
   Citalopram + H2O + O2 <=> (CH3)2NH + H2O2 + Citalopram aldehyde  (cytosol)
   Genes: cthe:Chro_2389 or poa:CW731_07575

7. Didemethylcitalopram:Oxygen Oxidoreductase(Deaminating)(Flavin-Containing) (rxn11875_c), EC 1.4.3.4
   Didemethylcitalopram + H2O + O2 => NH3 + H2O2 + Citalopram aldehyde  (cytosol)
   Genes: cthe:Chro_2389 or poa:CW731_07575

8. tamoxifen,NADPH:oxygen oxidoreductase (N-oxide-forming) (rxn11794_c), EC 1.14.13.8
   Tamoxifen + NADPH + O2 <=> Tamoxifen N-oxide + H2O + NADP  (cytosol)
   Genes: laj:A0128_18850 or toq:HCG51_04390